output_orthofinder_from_UTI89 (PaulineGHG/aucomana): Reactions with no subsystem (part 2 of 3)
Organism: an organism or community that the file does not name
499 reactions and 538 genes.

- a phosphorylated β-phosphoglucomutase + β-D-glucopyranose 1-phosphate <-> glucose-1,6-bisphosphate + a β-phosphoglucomutase + H+ in the cytosol. putative beta-phosphoglucomutase, encoded by ECIAI1_1342.
- glutaryl-CoA + an oxidized electron-transfer flavoprotein + 2 H+ -> crotonyl-CoA + CO2 + a reduced electron-transfer flavoprotein in the cytosol. hypothetical protein YdiD, encoded by ECIAI1_1755.
- XMP + ammonium + ATP -> GMP + AMP + diphosphate + 2 H+ in the cytosol. glutamine-hydrolyzing amonia dependent GMP synthetase, encoded by ECIAI1_2559.
- ATP + a [glutamine-synthetase]-L-tyrosine -> a [glutamine synthetase]-O4-(5'-adenylyl)-L-tyrosine + diphosphate in the cytosol. glutamate-ammonia-ligase adenylyltransferase, encoded by ECIAI1_3200.
- glutathionylspermidine + H2O <-> glutathione + spermidine in the cytosol. glutathionylspermidine synthase, encoded by ECIAI1_3137.
- 2 glutathione + a protein with a disulfide bond -> glutathione disulfide + a protein with reduced L-cysteine residues in the cytosol. glutaredoxin 2, encoded by (ECIAI1_1099) or (ECIAI1_3783) or (ECIAI1_1202).
- glutathione + glycyl-glycine -> γ-L-glutamyl-glycylglycine + L-cysteinylglycine in the cytosol. gamma-glutamyltranspeptidase precursor, encoded by ECIAI1_3591.
- 2 glutathione + S-sulfo-L-cysteine -> glutathione disulfide + L-cysteine + sulfite + H+ in the cytosol. disulfide bond formation protein B, encoded by ECIAI1_1202.
- thiarsahydroxy-[arsenate reductase] + glutathione + H+ -> S-glutathionyl-thiarsahydroxy-[arsenate reductase] + H2O in the cytosol. arsenate reductase, encoded by (ECIAI1_3783) or (ECIAI1_3650).
- S-glutathionyl-thiarsahydroxy-[arsenate reductase] + a glutaredoxin dithiol -> S-arsorososulfanethiol-[arsenate reductase] + a [glutaredoxin]-glutathione disulfide + H2O in the cytosol. arsenate reductase, encoded by (ECIAI1_3783) or (ECIAI1_3650).
- S-arsorososulfanethiol-[arsenate reductase] + 2 H2O -> an [arsenate reductase]-L-cysteine + arsenite + H+ in the cytosol. arsenate reductase, encoded by (ECIAI1_3783) or (ECIAI1_3650).
- an [arsenate reductase]-L-cysteine + arsenate + H+ -> thiarsahydroxy-[arsenate reductase] + H2O in the cytosol. arsenate reductase, encoded by (ECIAI1_3783) or (ECIAI1_3650).
- a D-hexose + ATP -> D-hexose 6-phosphate + ADP + H+ in the cytosol. glucokinase, encoded by ECIAI1_2454.
- H2O + hippurate -> glycine + benzoate in the cytosol. putative hippuricase, encoded by ECIAI1_1367.
- L-allo-threonine <-> glycine + acetaldehyde in the cytosol. low-specificity L-threonine aldolase, encoded by ECIAI1_0910.
- acetaldehyde + H2O + 2 an oxidized ferredoxin [iron-sulfur] cluster -> acetate + 3 H+ + 2 a reduced ferredoxin [iron-sulfur] cluster in the cytosol. hypothetical protein YdhV, encoded by ECIAI1_1724.
- 4 a reduced ferredoxin [iron-sulfur] cluster + acetylene + 8 ATP + 8 H2O -> 4 H+ + 4 an oxidized ferredoxin [iron-sulfur] cluster + H2 + ethene + 8 ADP + 8 phosphate in the cytosol. putative ATPase, encoded by ECIAI1_2188.
- an aldehyde + H2O + 2 an oxidized ferredoxin [iron-sulfur] cluster -> a carboxylate + 3 H+ + 2 a reduced ferredoxin [iron-sulfur] cluster in the cytosol. hypothetical protein YdhV, encoded by ECIAI1_1724.
- formaldehyde + H2O + 2 an oxidized ferredoxin [iron-sulfur] cluster -> formate + 3 H+ + 2 a reduced ferredoxin [iron-sulfur] cluster in the cytosol. hypothetical protein YdhV, encoded by ECIAI1_1724.
- crotonaldehyde + H2O + 2 an oxidized ferredoxin [iron-sulfur] cluster -> crotonate + 3 H+ + 2 a reduced ferredoxin [iron-sulfur] cluster in the cytosol. hypothetical protein YdhV, encoded by ECIAI1_1724.
- 1-butanal + 2 an oxidized ferredoxin [iron-sulfur] cluster + H2O -> butanoate + 3 H+ + 2 a reduced ferredoxin [iron-sulfur] cluster in the cytosol. hypothetical protein YdhV, encoded by ECIAI1_1724.
- 1-propanal + H2O + 2 an oxidized ferredoxin [iron-sulfur] cluster -> 2 a reduced ferredoxin [iron-sulfur] cluster + propanoate + 3 H+ in the cytosol. hypothetical protein YdhV, encoded by ECIAI1_1724.
- propanoyl-CoA + (S)-lactate <-> propanoate + (S)-lactoyl-CoA in the cytosol. putative propionate CoA-transferase, encoded by (ECIAI1_1747) or (ECIAI1_1747).
- glutaraldehyde + H2O + 2 an oxidized ferredoxin [iron-sulfur] cluster -> glutarate semialdehyde + 2 a reduced ferredoxin [iron-sulfur] cluster + 3 H+ in the cytosol. hypothetical protein YdhV, encoded by ECIAI1_1724.
- L-threo-3-phenylserine <-> glycine + benzaldehyde in the cytosol. low-specificity L-threonine aldolase, encoded by ECIAI1_0910.
- 4-hydroxy-L-threonine <-> glycine + glycolaldehyde in the cytosol. low-specificity L-threonine aldolase, encoded by ECIAI1_0910.
- L-iditol + NAD+ <-> keto-L-sorbose + NADH + H+ in the cytosol. hypothetical zinc-type alcohol dehydrogenase-like protein ydjJ, encoded by (ECIAI1_2598) or (ECIAI1_1837) or (ECIAI1_1839).
- L-tartrate -> H2O + oxaloacetate in the cytosol. L(+)-tartrate dehydratase, encoded by (ECIAI1_3209) or (ECIAI1_3210).
- a protein with a basic C-terminal amino-acid + H2O -> a peptide + a basic amino acid in the cytosol. putative lysine carboxypeptidase, encoded by ECIAI1_1351.
- a 1-acyl-sn-glycero-3-phosphocholine + H2O -> H+ + a carboxylate + sn-glycero-3-phosphocholine in the cytosol. lysophospholipase L2, encoded by ECIAI1_4020.
- GDP + H+ + α-D-mannose 1-phosphate -> phosphate + GDP-α-D-mannose in the cytosol. mannose-1-phosphate guanylyltransferase, encoded by (ECIAI1_2124 and ECIAI1_2104) or (ECIAI1_2126).
- an N10-formyltetrahydrofolate + an L-methionyl-[initiator tRNAMet] -> a tetrahydrofolate + an N-formyl-L-methionyl-[initiator tRNAmet] + H+ in the cytosol. methionyl-tRNA formyltransferase, encoded by ECIAI1_3437.
- 2 H+ + 2 e- -> H2 in the cytosol. formate hydrogenlyase, encoded by (ECIAI1_2813) or (ECIAI1_2817).
- an N-acyl-neuraminate 9-phosphate + H2O -> an N-acyl-neuraminate + phosphate in the cytosol. conserved hypothetical protein, encoded by ECIAI1_3346.
- 2 H+ + riboflavin + NADPH -> reduced riboflavin + NADP+ in the cytosol. FMN reductase, encoded by ECIAI1_0978.
- H2O + a nucleoside triphosphate -> phosphate + a nucleoside diphosphate + H+ in the cytosol. HAM1-like protein, encoded by ECIAI1_3087.
- a single-stranded RNA + phosphate <-> a single-stranded RNA + a nucleoside diphosphate in the cytosol. polyribonucleotide nucleotidyltransferase, encoded by ECIAI1_3314.
- a ribonucleic acid + phosphate <-> a ribonucleic acid + a nucleoside diphosphate in the cytosol. ribonuclease PH, encoded by ECIAI1_3814.
- a nucleoside triphosphate + a ribonucleic acid <-> diphosphate + a ribonucleic acid in the cytosol. RNA polymerase, alpha subunit, encoded by (ECIAI1_4201) or (ECIAI1_3821) or (ECIAI1_4202) or (ECIAI1_4337) or (ECIAI1_3445).
- ATP + a ribonucleic acid -> diphosphate + a ribonucleic acid in the cytosol. poly(A) polymerase, encoded by ECIAI1_0141.
- a ribonucleic acid + H2O -> a nucleoside 5'-monophosphate in the cytosol. RNase T, degrades tRNA, encoded by ECIAI1_1704.
- a [protein]-L-proline (ω = 180) <-> a [protein]-L-proline (ω = 0) in the cytosol. probable FKBX-type 16kD peptidyl-prolyl cis-trans isomerase (a rotamase), encoded by (ECIAI1_4441) or (ECIAI1_0527) or (ECIAI1_0445) or (ECIAI1_3485) or (ECIAI1_0029) or (ECIAI1_3962) or (ECIAI1_0440) or (ECIAI1_0055) or (ECIAI1_3502) or (ECIAI1_3483).
- 2 a phenolic donor + hydrogen peroxide -> 2 a phenoxyl radical of a phenolic donor + 2 H2O in the cytosol. bifunctional catalase HPI/peroxidase HPI, encoded by ECIAI1_4151.
- an osmoregulated periplasmic glucan + an L-1-phosphatidyl-sn-glycerol <-> a 1,2-diacyl-sn-glycerol + H+ + an osmoregulated periplasmic glucan with phosphoglycerol substituent in the cytosol. phosphoglycerol transferase I, encoded by ECIAI1_4581.
- L(or D)-O-phosphoserine + H2O + H+ -> serine + phosphate in the cytosol. phosphoserine phosphatase, encoded by (ECIAI1_2530) or (ECIAI1_4611) or (ECIAI1_3875).
- H2O + a purine ribonucleoside -> D-ribofuranose + a purine base in the cytosol. hypothetical protein YeiK, encoded by (ECIAI1_0031) or (ECIAI1_2242).
- (S)-1-pyrroline-5-carboxylate + 2 H2O + NAD+ -> H+ + L-glutamate + NADH in the cytosol. 1-pyrroline-5-carboxylate dehydrogenase, encoded by ECIAI1_1059.
- an aromatic amino acid + 2-oxoglutarate <-> an aromatic 2-oxo-acid + L-glutamate in the cytosol. aromatic-amino-acid aminotransferase, encoded by ECIAI1_4285.
- a (6S)-5-formyltetrahydrofolate + L-glutamate + ATP -> a (6S)-5-formyltetrahydrofolate + ADP + phosphate in the cytosol. bifunctional folylpolyglutamate synthase/dihydrofolate synthase, encoded by ECIAI1_2392.
- a [protein] C-terminal L-glutamate + L-glutamate + ATP -> a [protein] C-terminal α-L-glutamate-α-L-glutamate + ADP + phosphate + H+ in the cytosol. ribosomal protein S6 modification protein, encoded by ECIAI1_0891.
- H+ + NADPH + 2 a quinone -> NADP+ + 2 a semiquinone in the cytosol. Qor subunit of quinone oxidoreductase, encoded by ECIAI1_4282.
- a C-nitro compound + 2 NADPH + 2 H+ -> a hydroxylamino group-containing compound + 2 NADP+ + H2O in the cytosol. subunit of oxygen-insensitive NADPH nitroreductase, encoded by ECIAI1_0890.
- an organic hydroperoxide + NADH + H+ -> an alcohol + H2O + NAD+ in the cytosol. alkyl hydroperoxide reductase, encoded by (ECIAI1_0591) or (ECIAI1_0590).
- 2 dioxygen + 2 nitric oxide + NAD(P)H -> 2 nitrate + NAD(P)+ + H+ in the cytosol. dihydropteridine reductase, ferrisiderophore reductase activity, encoded by ECIAI1_2605.
- a reduced thioredoxin + a ribonucleoside diphosphate -> a 2'-deoxyribonucleoside 5'-diphosphate + an oxidized thioredoxin + H2O in the cytosol. ribonucleoside diphosphate reductase 1, encoded by (ECIAI1_2772) or (ECIAI1_2313) or (ECIAI1_2312) or (ECIAI1_2771).
- ATP + ribulose <-> ADP + L(or D)-ribulose 5-phosphate + H+ in the cytosol. L-ribulokinase, encoded by ECIAI1_0063.
- an [RNA]-3'-ribonucleoside-3'-phosphate + ATP -> an [RNA]-3'-ribonucleoside-2',3'-cyclophosphate + diphosphate + AMP in the cytosol. RNA 3'-terminal phosphate cyclase, chain B, encoded by ECIAI1_3563.
- uroporphyrinogen-I + 4 H+ -> coproporphyrinogen I + 4 CO2 in the cytosol. uroporphyrinogen decarboxylase, encoded by ECIAI1_4212.
- an apo-AsbD acyl-carrier protein + CoA <-> adenosine 3',5'-bisphosphate + a holo-[AsbD acyl-carrier protein] + H+ in the cytosol. holo-[acyl-carrier protein] synthase, encoded by (ECIAI1_2674) or (ECIAI1_3622).
- an apo-[VibB aryl-carrier protein] + CoA <-> a holo-[VibB aryl-carrier protein] + adenosine 3',5'-bisphosphate + H+ in the cytosol. holo-[acyl-carrier protein] synthase, encoded by (ECIAI1_2674) or (ECIAI1_3622).
- 7,8-dihydromonapterin -> glycolaldehyde + 6-(hydroxymethyl)-7,8-dihydropterin in the cytosol. dihydroneopterin aldolase, encoded by ECIAI1_3206.
- a myo-inositol monophosphate + H2O -> myo-inositol + phosphate in the cytosol. inositol monophosphatase, encoded by ECIAI1_2585.
- 1D-myo-inositol 5-monophosphate + H2O -> myo-inositol + phosphate in the cytosol. inositol monophosphatase, encoded by ECIAI1_2585.
- 1D-myo-inositol 6-monophosphate + H2O -> myo-inositol + phosphate in the cytosol. inositol monophosphatase, encoded by ECIAI1_2585.
- wound RNA + ATP + H2O -> an unwound RNA + ADP + phosphate + H+ in the cytosol. putative ATP-dependent RNA helicase RhlE, encoded by (ECIAI1_0833) or (ECIAI1_3966) or (ECIAI1_2690) or (ECIAI1_0059).
- H2O + a supercoiled duplex DNA + ATP -> ADP + phosphate + H+ + 2 a single stranded DNA in the cytosol. DNA helicase IV, encoded by (ECIAI1_4004) or (ECIAI1_4016) or (ECIAI1_3824) or (ECIAI1_3964) or (ECIAI1_1003).
- a single stranded DNA + H2O -> a ribonucleoside 5'-monophosphate + a single-stranded oligodeoxyribonucleotide in the cytosol. exodeoxyribonuclease VII large subunit, encoded by (ECIAI1_0422) or (ECIAI1_2561).
- a ribonucleoside 5'-monophosphate + H2O -> a ribonucleoside + phosphate in the cytosol. UDP-sugar hydrolase (5'-nucleotidase), encoded by ECIAI1_0483.
- a single stranded DNA + H2O -> a 5'-phosphooligonucleotide in the cytosol. endonuclease IV, encoded by ECIAI1_2239.
- a single stranded DNA + a ribonucleoside triphosphate -> ssDNA/pppN(pN)n-1 hybrid + diphosphate in the cytosol. DNA primase, encoded by ECIAI1_3214.
- 2 a peptidoglycan dimer (meso-diaminopimelate containing) -> a peptidoglycan with D,D cross-links (meso-diaminopimelate containing) + D-alanine in the cytosol. peptidoglycan transpeptidase (Gram-negative bacteria), encoded by (ECIAI1_0878) or (ECIAI1_4387) or (ECIAI1_0615) or (ECIAI1_3330).
- S-adenosyl-L-methionine + a guanine745 in 23S rRNA -> an N1-methylguanine745 in 23S rRNA + S-adenosyl-L-homocysteine + H+ in the cytosol. ribosomal RNA large subunit methyltransferase A, encoded by ECIAI1_1892.
- S-adenosyl-L-methionine + a guanine1207 in 16S rRNA -> S-adenosyl-L-homocysteine + an N2-methylguanine1207 in 16S rRNA + H+ in the cytosol. ribosomal RNA small subunit methyltransferase C, encoded by ECIAI1_4593.
- S-adenosyl-L-methionine + a uracil1939 in 23S rRNA -> a 5-methyluracil1939 in 23S rRNA + S-adenosyl-L-homocysteine + H+ in the cytosol. 23S rRNA (uracil-5-)-methyltransferase RumA, encoded by ECIAI1_2893.
- S-adenosyl-L-methionine + a cytidine1402 in 16S rRNA -> S-adenosyl-L-homocysteine + an N4-methylcytidine1402 in 16S rRNA + H+ in the cytosol. S-adenosyl-dependent methyltransferase MraW, encoded by ECIAI1_0081.
- a uridine516 in 16S rRNA -> a 16S rRNA pseudouridine516 in the cytosol. ribosomal small subunit pseudouridine synthase A, encoded by ECIAI1_2265.
- uridine2457 in 23S rRNA -> a pseudouridine2457 in 23S rRNA in the cytosol. ribosomal large subunit pseudouridine synthase D, encoded by ECIAI1_2717.
- a uridine2604 in 23S rRNA -> a pseudouridine2604 in 23S rRNA in the cytosol. ribosomal large subunit pseudouridine synthase D, encoded by ECIAI1_2717.
- uridine2605 in 23S rRNA -> a pseudouridine2605 in 23S rRNA in the cytosol. ribosomal large subunit pseudouridine synthase D, encoded by ECIAI1_2717.
- a 23S rRNA uridine1911/1915/1917 -> a pseudouridine1911/1915/1917 in 23S rRNA in the cytosol. ribosomal large subunit pseudouridine synthase D, encoded by ECIAI1_2717.
- uridine955/2504/2580 in 23S rRNA -> a pseudouridine955/2504/2580 in 23S rRNA in the cytosol. ribosomal large subunit pseudouridine synthase D, encoded by ECIAI1_2717.
- a uridine55 in tRNA -> a pseudouridine55 in tRNA in the cytosol. tRNA pseudouridine 5S synthase, encoded by ECIAI1_3316.
- a uridine32 in tRNA -> a pseudouridine32 in tRNA in the cytosol. ribosomal large subunit pseudouridine synthase D, encoded by ECIAI1_2717.
- uridine746 in 23S rRNA -> a pseudouridine746 in 23S rRNA in the cytosol. 23S rRNA pseudouridine synthase, encoded by (ECIAI1_4244) or (ECIAI1_1173).
- an α-D-galactoside + H2O -> α-D-galactopyranose + a non galactosylated galactose acceptor in the cytosol. hypothetical protein, encoded by (ECIAI1_1501) or (ECIAI1_4349).
- 1-palmitoyl-2-linoleoyl-phosphatidylcholine + H2O -> 1-linoleoyl-sn-glycero-3-phosphocholine + palmitate + H+ in the cytosol. phospholipase A1 precursor, encoded by ECIAI1_4014.
- palmitate + a soluble [acyl-carrier protein] + ATP -> a palmitoyl-[acp] + AMP + diphosphate in the cytosol. bifunctional 2-acylglycerophosphoethanolamine acyltransferase/acyl-acyl carrier protein synthetase, encoded by ECIAI1_2945.
- an L-asparaginyl-[tRNAAsn] + H2O -> L-asparagine + tRNAAsn + H+ in the cytosol. L-asparaginyl-tRNAasn hydrolase, encoded by (ECIAI1_1225) or (ECIAI1_1232).
- an organic molecule + H2O + 2 dioxygen -> an alcohol + 2 superoxide + 2 H+ in the cytosol. possible hypoxanthine oxidase XdhD, encoded by ECIAI1_3001.
- (2R,3S)-3-isopropylmalate <-> (2S)-2-isopropylmalate in the cytosol. 3-isopropylmalate isomerase (dehydratase), encoded by (ECIAI1_0072) or (ECIAI1_0073).
- phosphatidylglycerolphosphate (1-oleoyl, 2-palmitoyl) + H2O -> 1-oleoyl-2-palmitoyl-phosphatidylglycerol + phosphate in the cytosol. hypothetical protein, encoded by (ECIAI1_1301) or (ECIAI1_0418) or (ECIAI1_2256).
- 2 S-adenosyl-L-methionine + uroporphyrinogen-III -> 2 S-adenosyl-L-homocysteine + precorrin-2 + H+ in the cytosol. hypothetical protein, encoded by (ECIAI1_3989) or (ECIAI1_1857).
- isethionate + FMNH2 + dioxygen -> glycolaldehyde + sulfite + H2O + FMN + 2 H+ in the cytosol. alkanesulfonate monooxygenase, encoded by ECIAI1_0976.
- isobutanal + CoA + NAD+ <-> isobutanoyl-CoA + NADH + H+ in the cytosol. hypothetical protein, encoded by ECIAI1_1259.
- a C-nitro compound + 2 NAD(P)H + 2 H+ -> a hydroxylamino group-containing compound + 2 NAD(P)+ + H2O in the cytosol. putative NADH dehydrogenase/NAD(P)H nitroreductase, encoded by ECIAI1_1053.
- a sophorosyloxyfatty acid 6',6''-diacetate + H2O -> a sophorosyloxyfatty acid O(6'')-acetate + acetate + H+ in the cytosol. sophorosyloxyfatty acid 6',6''-diacetate acetylesterase, encoded by ECIAI1_0479.
- a sophorosyloxyfatty acid O(6'')-acetate + H2O -> a sophorosyloxyfatty acid + acetate + H+ in the cytosol. acetyl esterase, encoded by ECIAI1_0479.
- citrate <-> D-threo-isocitrate in the cytosol. aconitate hydratase 2, encoded by (ECIAI1_0116) or (ECIAI1_1299) or (ECIAI1_0741).
- D-threo-isocitrate + NADP+ <-> oxalosuccinate + NADPH + H+ in the cytosol. isocitrate dehydrogenase (NADP+), encoded by ECIAI1_1174.
- oxalosuccinate + H+ <-> 2-oxoglutarate + CO2 in the cytosol. NADP Isocitrate dehydrogenase, encoded by ECIAI1_1174.
- guanosine 2',3'-cyclic monophosphate + H2O -> guanosine 3'-monophosphate + H+ in the cytosol. hypothetical protein, encoded by ECIAI1_4447.
- glycerophosphoglycerol + H2O -> glycerol + sn-glycerol 3-phosphate + H+ in the cytosol. glycerophosphodiester phosphodiesterase, periplasmic, encoded by (ECIAI1_3593) or (ECIAI1_2317).
- sn-glycerol 3-phosphate + ubiquinone-8 -> ubiquinol-8 + glycerone phosphate in the cytosol. anaerobic glycerol-3-phosphate dehydrogenase, encoded by (ECIAI1_2321) or (ECIAI1_2320) or (ECIAI1_2319) or (ECIAI1_3569).
- glycerone phosphate -> methylglyoxal + phosphate in the cytosol. methylglyoxal synthase, encoded by ECIAI1_1004.
- D-sedoheptulose 1-phosphate <-> glycerone phosphate + D-erythrose in the cytosol. hypothetical protein, encoded by (ECIAI1_2170) or (ECIAI1_2171) or (ECIAI1_3045).
- menaquinone-9 + sn-glycerol 3-phosphate -> menaquinol-9 + glycerone phosphate in the cytosol. anaerobic glycerol-3-phosphate dehydrogenase, encoded by (ECIAI1_2321) or (ECIAI1_2320) or (ECIAI1_2319) or (ECIAI1_3569).
- ubiquinone-6 + sn-glycerol 3-phosphate -> ubiquinol-6 + glycerone phosphate in the cytosol. sn-glycerol 3-phosphate:ubiquinone oxidoreductase, encoded by (ECIAI1_2321) or (ECIAI1_2320) or (ECIAI1_2319) or (ECIAI1_3569).
- uridine 2'3'-cyclic monophosphate + H2O -> uridine 3'-monophosphate + H+ in the cytosol. hypothetical protein, encoded by ECIAI1_4447.
- cytidine 2',3'-cyclic monophosphate + H2O -> cytidine-3'-monophosphate + H+ in the cytosol. hypothetical protein, encoded by ECIAI1_4447.
- adenosine 2',3'-cyclic monophosphate + H2O -> adenosine 3'-monophosphate + H+ in the cytosol. hypothetical protein, encoded by ECIAI1_4447.
- phosphoenolpyruvate + GDP + H+ -> pyruvate + GTP in the cytosol. pyruvate kinase II, encoded by (ECIAI1_1927) or (ECIAI1_1728).
- H+ + 5-fluorocytosine + H2O -> 5-fluorouracil + ammonium in the cytosol. cytosine deaminase, encoded by ECIAI1_0339.
- glycerophosphoserine + H2O -> sn-glycerol 3-phosphate + L-serine + H+ in the cytosol. glycerophosphodiester phosphodiesterase, periplasmic, encoded by (ECIAI1_3593) or (ECIAI1_2317).
- L-serine -> ammonium + pyruvate in the cytosol. L-serine dehydratase 1, encoded by (ECIAI1_2907) or (ECIAI1_3261) or (ECIAI1_1883).
- 3 L-serine + 3 2,3-dihydroxybenzoate + 6 ATP -> enterobactin + 6 AMP + 6 diphosphate + 3 H+ in the cytosol. enterobactin synthetase component F, encoded by (ECIAI1_0579) or (ECIAI1_0578) or (ECIAI1_0570).
- enterobactin + H2O -> N-(2,3-dihydroxybenzoyl)-L-serine trimer + H+ in the cytosol. enterochelin esterase, encoded by ECIAI1_0568.
- N-(2,3-dihydroxybenzoyl)-L-serine trimer + H2O -> N-(2,3-dihydroxybenzoyl)-L-serine dimer + N-(2,3-dihydroxybenzoyl)-L-serine + H+ in the cytosol. enterochelin esterase, encoded by ECIAI1_0568.
- N-(2,3-dihydroxybenzoyl)-L-serine dimer + H2O -> 2 N-(2,3-dihydroxybenzoyl)-L-serine + H+ in the cytosol. enterochelin esterase, encoded by ECIAI1_0568.
- enterobactin + 3 H2O -> 3 H+ + 3 N-(2,3-dihydroxybenzoyl)-L-serine in the cytosol. enterobactin hydrolase, encoded by ECIAI1_0568.
- a holo-[EntF L-seryl-carrier protein] + ATP + L-serine -> a seryl-[EntF L-seryl-carrier protein] + AMP + diphosphate in the cytosol. 2,3-dihydro-2,3-dihydroxybenzoate synthetase, isochroismatase, encoded by ECIAI1_0579.
- (1S,2R)-1-C-(indol-3-yl)glycerol 3-phosphate + L-serine -> L-tryptophan + H2O + D-glyceraldehyde 3-phosphate in the cytosol. tryptophan synthase, encoded by (ECIAI1_1281) or (ECIAI1_1280).
- β-D-fructofuranose 6-phosphate <-> dihydroxyacetone + D-glyceraldehyde 3-phosphate in the cytosol. fructose-6-phosphate aldolase 2, encoded by ECIAI1_4155.
- phosphoenolpyruvate + dADP + H+ -> pyruvate + dATP in the cytosol. pyruvate kinase II, encoded by (ECIAI1_1927) or (ECIAI1_1728).
- dATP + H2O -> dAMP + diphosphate + H+ in the cytosol. dATP pyrophosphohydrolase, encoded by ECIAI1_1952.
- 5-methylcytosine + H2O + H+ -> thymine + ammonium in the cytosol. cytosine deaminase, encoded by ECIAI1_0339.
- phosphoenolpyruvate + dGDP + H+ -> pyruvate + dGTP in the cytosol. pyruvate kinase II, encoded by (ECIAI1_1927) or (ECIAI1_1728).
- H2O + dGTP -> H+ + triphosphate + 2'-deoxyguanosine in the cytosol. deoxyguanosinetriphosphate triphosphohydrolase, encoded by ECIAI1_0159.
- β-nicotinate D-ribonucleotide + H2O -> β-D-ribosylnicotinate + phosphate in the cytosol. UDP-sugar hydrolase (5'-nucleotidase), encoded by ECIAI1_0483.
- L-threonine + NAD+ -> aminoacetone + CO2 + NADH in the cytosol. threonine 3-dehydrogenase, encoded by ECIAI1_3789.
- N-acetyl-α-D-muramoyl-L-alanine(1-) + H2O -> L-alanine + N-acetyl-D-muramate in the cytosol. probable N-acetylmuramoyl-L-alanine amidase AmiA precursor, encoded by (ECIAI1_2492) or (ECIAI1_0907) or (ECIAI1_0107) or (ECIAI1_2925) or (ECIAI1_4402).
- 5-amino-4-imidazolecarboxyamide + 5-phospho-α-D-ribose 1-diphosphate -> 5-amino-1-(5-phospho-D-ribosyl)imidazole-4-carboxamide + diphosphate in the cytosol. 5-amino-4-imidazolecarboxamide phosphoribosyltransferase, encoded by ECIAI1_0472.
- maltoheptaose + H2O -> maltohexaose + D-glucopyranose in the cytosol. maltodextrin glucosidase, encoded by ECIAI1_1931 and ECIAI1_0403.
- maltohexaose + H2O -> maltopentaose + D-glucopyranose in the cytosol. maltodextrin glucosidase, encoded by ECIAI1_1931 and ECIAI1_0403.
- crotonobetainyl-CoA + L-carnitine <-> crotono-betaine + (R)-carnitinyl-CoA in the cytosol. crotonobetainyl-CoA:carnitine CoA-transferase, encoded by ECIAI1_0040.
- D-altropyranose <-> keto-D-psicose in the cytosol. L-fucose isomerase, encoded by ECIAI1_2912.
- S-adenosyl-L-methionine + a [release factor]-L-glutamine -> a [release factor]-N5-methyl-L-glutamine + S-adenosyl-L-homocysteine + H+ in the cytosol. protein methyltransferase HemK, encoded by (ECIAI1_2407) or (ECIAI1_1233).
- 1-aminocyclopropane-1-carboxylate <-> (2Z)-2-aminobut-2-enoate + H+ in the cytosol. probable 1-aminocyclopropane-1-carboxylate deaminase, encoded by ECIAI1_2004.
- N-acetyl-β-neuraminate -> N-acetyl-β-D-mannosamine + pyruvate in the cytosol. N-acetylneuraminate lyase (aldolase), encoded by ECIAI1_3367.
- 3-(N-morpholino)propanesulfonate + FMNH2 + dioxygen -> 3-(N-morpholino)propanal + sulfite + H2O + FMN + 2 H+ in the cytosol. alkanesulfonate monooxygenase, encoded by ECIAI1_0976.
- a 2-acyl-sn-glycero-3-phosphocholine + H2O -> a carboxylate + sn-glycero-3-phosphocholine + H+ in the cytosol. lysophospholipase L2, encoded by ECIAI1_4020.
- an apo-[LYS2 L-2-aminoadipyl-carrier-protein] + CoA -> adenosine 3',5'-bisphosphate + a holo-[LYS2 L-2-aminoadipyl-carrier-protein] + H+ in the cytosol. holo-[acyl-carrier protein] synthase, encoded by (ECIAI1_2674) or (ECIAI1_3622).
- a peptidoglycan dimer with pentapeptide stems (meso-diaminopimelate containing) + H2O -> a peptidoglycan dimer with pentapeptide stem (meso-diaminopimelate containing) + L-alanyl-γ-D-glutamyl-meso-2,6-diaminopimeloyl-D-alanyl-D-alanine in the cytosol. probable N-acetylmuramoyl-L-alanine amidase AmiA precursor, encoded by (ECIAI1_2492) or (ECIAI1_0907) or (ECIAI1_0107) or (ECIAI1_2925) or (ECIAI1_4402).
- a [lipoyl-carrier protein]-L-lysine + (R)-lipoate + ATP -> a [lipoyl-carrier protein]-N6-[(R)-lipoyl]-L-lysine + AMP + diphosphate + H+ in the cytosol. lipoate-protein ligase A, encoded by ECIAI1_4609.
- a [protein]-Nτ-phospho-L-histidine + H2O -> a [protein]-L-histidine + phosphate in the cytosol. phosphohistidine phosphatase SixA, encoded by ECIAI1_2417.
- a [protein]-L-histidine + 2,3-diphospho-D-glycerate <-> a [protein]-Nπ-phospho-L-histidine + 2/3-phospho-D-glycerate in the cytosol. phosphoglycerate mutase 1, encoded by (ECIAI1_0723) or (ECIAI1_4620).
- a [protein]-Nπ-phospho-L-histidine + 2/3-phospho-D-glycerate <-> a [protein]-L-histidine + 2,3-diphospho-D-glycerate in the cytosol. phosphoglycerate mutase 1, encoded by (ECIAI1_0723) or (ECIAI1_4620).
- a [protein]-Nπ-phospho-L-histidine + 2-phospho-D-glycerate <-> a [protein]-L-histidine + 2,3-diphospho-D-glycerate in the cytosol. phosphoglycerate mutase 1, encoded by (ECIAI1_0723) or (ECIAI1_4620).
- a [protein]-Nπ-phospho-L-histidine + H2O -> a [protein]-L-histidine + phosphate in the cytosol. phosphohistidine phosphatase SixA, encoded by ECIAI1_2417.
- a [protein]-N-phospho-L-histidine + H2O -> a [protein]-L-histidine + phosphate in the cytosol. phosphohistidine phosphatase SixA, encoded by ECIAI1_2417.
- a mature peptidoglycan (meso-diaminopimelate containing) -> a mature peptidoglycan strand (non-reducing terminus) + a mature peptidoglycan with (L-alanyl-γ-D-glutamyl-meso-2,6-diaminopimeloyl-D-alanine) tetrapeptide in the cytosol. murein transglycosylase E, encoded by (ECIAI1_3096) or (ECIAI1_1211) or (ECIAI1_2793).
- a nascent peptidoglycan (meso-DAP containing) -> a nascent peptidoglycan (meso-DAP containing) with GlcNAc terminus + a mature peptidoglycan with (L-alanyl-γ-D-glutamyl-meso-2,6-diaminopimeloyl-D-alanine) tetrapeptide in the cytosol. membrane-bound lytic murein transglycosylase B precursor, encoded by (ECIAI1_3096) or (ECIAI1_2793).
- melibionate + H2O -> α-D-galactopyranose + D-gluconate in the cytosol. alpha-galactosidase monomer, subunit of alpha-galactosidase, encoded by ECIAI1_4349.
- p-nitrophenyl-α-D-galactopyranoside + H2O -> Galactose + 4-nitrophenol + H+ in the cytosol. hypothetical protein, encoded by (ECIAI1_1501) or (ECIAI1_4349).
- an L-phenylalanyl-[tRNAPhe] + an N-terminal arginyl-[protein] -> L-phenylalanyl-L-arginyl-[protein] + a tRNAPhe + H+ in the cytosol. leucyl, phenylalanyl-tRNA-protein transferase, encoded by ECIAI1_0925.
- an L-phenylalanyl-[tRNAPhe] + an N-terminal L-lysyl-[protein] -> L-phenylalanyl-L-lysyl-[protein] + a tRNAPhe + H+ in the cytosol. leucyl, phenylalanyl-tRNA-protein transferase, encoded by ECIAI1_0925.
- phosphoribulosylformimino-AICAR-phosphate + ammonium -> D-erythro-1-(imidazol-4-yl)-glycerol 3-phosphate + 5-amino-1-(5-phospho-D-ribosyl)imidazole-4-carboxamide + H2O + H+ in the cytosol. imidazole glycerol phosphate synthase holoenzyme, encoded by (ECIAI1_2093) or (ECIAI1_2095).
- 2 2,6-dimethoxyphenol + dioxygen -> 3,3',5,5'-tetramethoxydiphenoquinone + 2 H2O in the cytosol. blue copper oxidase CueO precursor, encoded by ECIAI1_0121.
- γ-glutamyl-p-nitroanilide + glycyl-glycine -> 4-nitroaniline + γ-L-glutamyl-glycylglycine in the cytosol. gamma-glutamyltranspeptidase precursor, encoded by ECIAI1_3591.
- a long-linear α-D-glucan + α-D-glucopyranose <-> 2 a short 1,4-α-D-glucan in the cytosol. 4-alpha-glucanotransferase, encoded by ECIAI1_3560.
- a folate + NADPH + H+ -> a 7,8-dihydrofolate + NADP+ in the cytosol. dihydrofolate reductase, encoded by ECIAI1_0050.
- a 7,8-dihydro-8-oxoguanine in DNA + H2O -> 7,8-dihydro-8-oxoguanine + a 5'-phospho-[DNA] + a [DNA]-nucleotide-3'-phosphate + 4-oxo-2-pentenal + 2 H+ in the cytosol. formamidopyrimidine DNA glycosylase, encoded by ECIAI1_3805.
- roseoflavin + ATP -> roseoflavin 5'-phosphate + ADP + H+ in the cytosol. riboflavin biosynthesis protein RibF; riboflavin kinase (flavokinase), encoded by ECIAI1_0026.
- a peptide with an N-terminal L-lysine + H2O -> L-lysine + a peptide in the cytosol. aminopeptidase B, encoded by ECIAI1_2575.
- benzo[a]pyrene-4,5-oxide + H2O -> (4R,5R)-benzo[a]pyrene-trans-4,5-dihydrodiol in the cytosol. hypothetical protein YihX, encoded by ECIAI1_4085.
- styrene oxide + H2O -> (1S)-1-phenylethane-1,2-diol in the cytosol. hypothetical protein YihX, encoded by ECIAI1_4085.
- AZD1979 + H2O -> M1 in the cytosol. hypothetical protein YihX, encoded by ECIAI1_4085.
- a Chi-site containing double stranded DNA with a blunt end + ATP + H2O + a RecA DNA recombination and repair protein -> a double stranded DNA with a RecA protein loaded 3' overhang + ADP + phosphate + H+ in the cytosol. exodeoxyribonuclease V, encoded by (ECIAI1_2927) or (ECIAI1_2928) or (ECIAI1_2930).
- 2 hispidin + hydrogen peroxide -> 3,14'-bihispidinyl + 2 H2O in the cytosol. bifunctional catalase HPI/peroxidase HPI, encoded by ECIAI1_4151.
- a 1-acyl-2-lyso-phosphatidylethanolamine + H2O -> a carboxylate + sn-glycero-3-phosphoethanolamine + H+ in the cytosol. lysophospholipase L2, encoded by ECIAI1_4020.
- {[4-({1-[5-(4-methoxyphenyl)-1,3,4-oxadiazole-2-carbonyl]azetidin-3-yl}oxy)phenyl]methyl}(methyl)[(3-methyloxetan-3-yl)methyl]amine + H2O -> 2-[({[4-({1-[5-(4-methoxyphenyl)-1,3,4-oxadiazole-2-yl}oxy)phenyl]methyl}(methyl)amino)methyl]-2-methylpropane-1,3-diol in the cytosol. hypothetical protein YihX, encoded by ECIAI1_4085.
- 7,8-dihydrofolate monoglutamate + NADPH + H+ -> 5,6,7,8-tetrahydrofolate + NADP+ in the cytosol. dihydrofolate reductase, encoded by ECIAI1_0050.
- 1-(4-methoxyphenyl)-N-methyl-N-[(3-methyloxetan-3-yl)methyl]methanamine + H2O -> 2-{[(4-methoxybenzyl)(methyl)amino]methyl}-2-methylpropane-1,3-diol in the cytosol. hypothetical protein YihX, encoded by ECIAI1_4085.